Pterin metabolism|Methanopterin biosynthesis2|tRNA modification Archaea Henri|Folate Biosynthesis|Queuosine-Archaeosine Biosynthesis|Folate Biosynthesis (Phoenix Copy)|Zinc regulated enzymes|Pterin metabolism 3 in an organism or community that the file does not name
Subsystem of TBhypometabat3765Balanced (celawson87/reverseEcology), a genome-scale metabolic model of an organism or community that the file does not name. It holds 5 reactions and 1 gene.

1. GTP 7,8-8,9-dihydrolase, EC 3.5.4.16
   H2O + GTP -> Formamidopyrimidine nucleoside triphosphate  (cytoplasm)
   Genes: kb|g.250091.CDS.652

2. Formamidopyrimidine nucleoside triphosphate 7,8-8,9-dihydrolase, EC 3.5.4.16
   H2O + Formamidopyrimidine nucleoside triphosphate <-> H+ + 2,5-Diaminopyrimidine nucleoside triphosphate + Formate  (cytoplasm)
   Genes: kb|g.250091.CDS.652

3. GTP 7,8-8,9-dihydrolase, EC 3.5.4.16, 6.-.-.-
   2,5-Diaminopyrimidine nucleoside triphosphate <-> 2,5-Diamino-6-(5'-triphosphoryl-3',4'-trihydroxy-2'-oxopentyl)- amino-4-oxopyrimidine  (cytoplasm)
   Genes: kb|g.250091.CDS.652

4. GTP 7,8-8,9-dihydrolase, EC 3.5.4.16
   H2O + GTP -> H+ + Formate + 7,8-Dihydroneopterin 3'-triphosphate  (cytoplasm)
   Genes: kb|g.250091.CDS.652

5. 2-Amino-4-hydroxy-6-(erythro-1,2,3-trihydroxypropyl), EC 3.5.4.16
   H2O + 7,8-Dihydroneopterin 3'-triphosphate -> 2,5-Diamino-6-(5'-triphosphoryl-3',4'-trihydroxy-2'-oxopentyl)- amino-4-oxopyrimidine  (cytoplasm)
   Genes: kb|g.250091.CDS.652